Transport, periplasmatic in Escherichia coli KTE222 (part 4 of 6)
Subsystem of AGORA2 Escherichia coli KTE222, a genome-scale metabolic model of Escherichia coli KTE222, version 2.01. It holds 1163 reactions.

- L-glutamate [periplasm] + Sodium [periplasm] -> L-glutamate [cytosol] + Sodium [cytosol]. Major Facilitator (Mfs) Tcdb:2.A.18.6.3, periplasmatic, no gene assigned.
- Glycyl-L-asparagine [extracellular space] <-> Glycyl-L-asparagine [periplasm]. Glycyl-L-asparagine diffusion extracellular to periplasm, no gene assigned.
- ATP [cytosol] + Glycyl-L-asparagine [periplasm] + Water [cytosol] -> ADP [cytosol] + Glycyl-L-asparagine [cytosol] + proton [cytosol] + hydrogenphosphate [cytosol]. Glycyl-L-asparagine transport via ABC system, periplasmatic, no gene assigned.
- Glycyl-L-aspartate [extracellular space] <-> Glycyl-L-aspartate [periplasm]. Glycyl-L-aspartate diffusion extracellular to periplasm, no gene assigned.
- ATP [cytosol] + Glycyl-L-aspartate [periplasm] + Water [cytosol] -> ADP [cytosol] + Glycyl-L-aspartate [cytosol] + proton [cytosol] + hydrogenphosphate [cytosol]. Glycyl-L-aspartate transport via ABC system, periplasmatic, no gene assigned.
- glycine betaine [extracellular space] <-> glycine betaine [periplasm]. glycine betaine diffusion extracellular to periplasm, no gene assigned.
- ATP [cytosol] + glycine betaine [periplasm] + Water [cytosol] -> ADP [cytosol] + glycine betaine [cytosol] + proton [cytosol] + hydrogenphosphate [cytosol]. Glycine betaine transport via ABC system, periplasmatic, no gene assigned.
- glycine betaine [periplasm] + proton [periplasm] <-> glycine betaine [cytosol] + proton [cytosol]. Glycine betaine transport via proton symport, reversible, periplasmatic, no gene assigned.
- Glycerol 3-phosphate [extracellular space] <-> Glycerol 3-phosphate [periplasm]. Glycerol 3-phosphate diffusion extracellular to periplasm, no gene assigned.
- ATP [cytosol] + Glycerol 3-phosphate [periplasm] + Water [cytosol] -> ADP [cytosol] + Glycerol 3-phosphate [cytosol] + proton [cytosol] + hydrogenphosphate [cytosol]. sn-Glycerol 3-phosphate transport via ABC system, periplasmatic (EC 3.6.3.20), no gene assigned.
- Glycerol 3-phosphate [periplasm] + proton [periplasm] -> Glycerol 3-phosphate [cytosol] + proton [cytosol]. glycerol-3-phosphate transport in via proton symport irreversible, periplasmatic, no gene assigned.
- glycolate [extracellular space] <-> glycolate [periplasm]. glycolate diffusion extracellular to periplasm, no gene assigned.
- glycolate [periplasm] + proton [periplasm] <-> glycolate [cytosol] + proton [cytosol]. glycolate transport via proton symport, reversible, periplasmatic, no gene assigned.
- Gly-Cys [extracellular space] <-> Gly-Cys [periplasm]. Gly-Cys diffusion extracellular to periplasm, no gene assigned.
- ATP [cytosol] + Gly-Cys [periplasm] + Water [cytosol] -> ADP [cytosol] + Gly-Cys [cytosol] + proton [cytosol] + hydrogenphosphate [cytosol]. Gly-Cys ABC transporter, periplasmatic, no gene assigned.
- Glycerol [extracellular space] <-> Glycerol [periplasm]. Glycerol diffusion extracellular to periplasm, no gene assigned.
- Glycerol [cytosol] <-> Glycerol [periplasm]. Glycerol Transport via Channel, periplasmatic, no gene assigned.
- Glycyl-L-glutamine [extracellular space] <-> Glycyl-L-glutamine [periplasm]. Glycyl-L-glutamine diffusion extracellular to periplasm, no gene assigned.
- ATP [cytosol] + Glycyl-L-glutamine [periplasm] + Water [cytosol] -> ADP [cytosol] + Glycyl-L-glutamine [cytosol] + proton [cytosol] + hydrogenphosphate [cytosol]. Glycyl-L-glutamine transport via ABC system, periplasmatic, no gene assigned.
- Glycyl-L-glutamate [extracellular space] <-> Glycyl-L-glutamate [periplasm]. Glycyl-L-glutamate diffusion extracellular to periplasm, no gene assigned.
- ATP [cytosol] + Glycyl-L-glutamate [periplasm] + Water [cytosol] -> ADP [cytosol] + Glycyl-L-glutamate [cytosol] + proton [cytosol] + hydrogenphosphate [cytosol]. Glycyl-L-glutamate transport via ABC system, periplasmatic, no gene assigned.
- Glycylleucine [extracellular space] <-> Glycylleucine [periplasm]. Glycylleucine diffusion extracellular to periplasm, no gene assigned.
- Glycylleucine [periplasm] + proton [periplasm] -> Glycylleucine [cytosol] + proton [cytosol]. Transport of Glycylleucine by the Apical Pept1 Amino Acid Transporters, periplasmatic, no gene assigned.
- Glycyl-L-methionine [extracellular space] <-> Glycyl-L-methionine [periplasm]. Glycyl-L-methionine diffusion extracellular to periplasm, no gene assigned.
- ATP [cytosol] + Glycyl-L-methionine [periplasm] + Water [cytosol] -> ADP [cytosol] + Glycyl-L-methionine [cytosol] + proton [cytosol] + hydrogenphosphate [cytosol]. Glycyl-L-methionine transport via ABC system, periplasmatic, no gene assigned.
- Glycylphenylalanine [extracellular space] <-> Glycylphenylalanine [periplasm]. Glycylphenylalanine diffusion extracellular to periplasm, no gene assigned.
- ATP [cytosol] + Glycylphenylalanine [periplasm] + Water [cytosol] -> ADP [cytosol] + Glycylphenylalanine [cytosol] + proton [cytosol] + hydrogenphosphate [cytosol]. Glycyl-L-phenylalanine transport via ABC system, periplasmatic, no gene assigned.
- Glycylproline [extracellular space] <-> Glycylproline [periplasm]. Glycylproline diffusion extracellular to periplasm, no gene assigned.
- ATP [cytosol] + Glycylproline [periplasm] + Water [cytosol] -> ADP [cytosol] + Glycylproline [cytosol] + proton [cytosol] + hydrogenphosphate [cytosol]. Glycyl-L-proline transport via ABC system, periplasmatic, no gene assigned.
- Glycyl-L-tyrosine [extracellular space] <-> Glycyl-L-tyrosine [periplasm]. Glycyl-L-tyrosine diffusion extracellular to periplasm, no gene assigned.
- ATP [cytosol] + Glycyl-L-tyrosine [periplasm] + Water [cytosol] -> ADP [cytosol] + Glycyl-L-tyrosine [cytosol] + proton [cytosol] + hydrogenphosphate [cytosol]. Glycyl-L-tyrosine transport via ABC system, periplasmatic, no gene assigned.
- Glycine [extracellular space] <-> Glycine [periplasm]. Glycine diffusion extracellular to periplasm, no gene assigned.
- Glycine [periplasm] + proton [periplasm] <-> Glycine [cytosol] + proton [cytosol]. Glycine Reversible Transport via Proton Symport, periplasmatic, no gene assigned.
- Gemfibrozil 1-O-Beta-Glucuronide [extracellular space] <-> Gemfibrozil 1-O-Beta-Glucuronide [periplasm]. Gemfibrozil 1-O-Beta-Glucuronide diffusion extracellular to periplasm, no gene assigned.
- Gemfibrozil 1-O-Beta-Glucuronide [periplasm] + proton [periplasm] -> Gemfibrozil 1-O-Beta-Glucuronide [cytosol] + proton [cytosol]. Glucuronate transport in via proton symport Gemfibrozil 1-O-Beta-Glucuronide, periplasmatic, no gene assigned.
- M3 Glucuronide [extracellular space] <-> M3 Glucuronide [periplasm]. M3 Glucuronide diffusion extracellular to periplasm, no gene assigned.
- M3 Glucuronide [periplasm] + proton [periplasm] -> M3 Glucuronide [cytosol] + proton [cytosol]. Glucuronate transport in via proton symport M3 Glucuronide, periplasmatic, no gene assigned.
- Gemfibrozil M3 (Benzoic Acid Metabolite) [cytosol] -> Gemfibrozil M3 (Benzoic Acid Metabolite) [periplasm]. beta-glucuronidase reaction product export Gemfibrozil M3 (Benzoic Acid Metabolite), periplasmatic, no gene assigned.
- Gemfibrozil M3 (Benzoic Acid Metabolite) [extracellular space] <-> Gemfibrozil M3 (Benzoic Acid Metabolite) [periplasm]. Gemfibrozil M3 (Benzoic Acid Metabolite) diffusion extracellular to periplasm, no gene assigned.
- M2 Glucuronide [extracellular space] <-> M2 Glucuronide [periplasm]. M2 Glucuronide diffusion extracellular to periplasm, no gene assigned.
- M2 Glucuronide [periplasm] + proton [periplasm] -> M2 Glucuronide [cytosol] + proton [cytosol]. Glucuronate transport in via proton symport M2 Glucuronide, periplasmatic, no gene assigned.
- Gemfibrozil M2 (Benzyl Alcohol Metabolite) [cytosol] -> Gemfibrozil M2 (Benzyl Alcohol Metabolite) [periplasm]. beta-glucuronidase reaction product export Gemfibrozil M2 (Benzyl Alcohol Metabolite), periplasmatic, no gene assigned.
- Gemfibrozil M2 (Benzyl Alcohol Metabolite) [extracellular space] <-> Gemfibrozil M2 (Benzyl Alcohol Metabolite) [periplasm]. Gemfibrozil M2 (Benzyl Alcohol Metabolite) diffusion extracellular to periplasm, no gene assigned.
- M1 Glucuronide [extracellular space] <-> M1 Glucuronide [periplasm]. M1 Glucuronide diffusion extracellular to periplasm, no gene assigned.
- M1 Glucuronide [periplasm] + proton [periplasm] -> M1 Glucuronide [cytosol] + proton [cytosol]. Glucuronate transport in via proton symport M1 Glucuronide, periplasmatic, no gene assigned.
- Gemfibrozil M1 (4-Ring Hydroxylated Metabolite) [cytosol] -> Gemfibrozil M1 (4-Ring Hydroxylated Metabolite) [periplasm]. beta-glucuronidase reaction product export Gemfibrozil M1 (4-Ring Hydroxylated Metabolite), periplasmatic, no gene assigned.
- Gemfibrozil M1 (4-Ring Hydroxylated Metabolite) [extracellular space] <-> Gemfibrozil M1 (4-Ring Hydroxylated Metabolite) [periplasm]. Gemfibrozil M1 (4-Ring Hydroxylated Metabolite) diffusion extracellular to periplasm, no gene assigned.
- Gemfibrozil [cytosol] -> Gemfibrozil [periplasm]. beta-glucuronidase reaction product export Gemfibrozil, periplasmatic, no gene assigned.
- Gemfibrozil [extracellular space] <-> Gemfibrozil [periplasm]. Gemfibrozil diffusion extracellular to periplasm, no gene assigned.
- Guanosine [extracellular space] <-> Guanosine [periplasm]. Guanosine diffusion extracellular to periplasm, no gene assigned.
- Guanosine [periplasm] + proton [periplasm] <-> Guanosine [cytosol] + proton [cytosol]. Guanosine Transport in via Proton Symport Reversible, periplasmatic, no gene assigned.
- glucuronide-thiomethyl-acetaminophen conjugate [extracellular space] <-> glucuronide-thiomethyl-acetaminophen conjugate [periplasm]. glucuronide-thiomethyl-acetaminophen conjugate diffusion extracellular to periplasm, no gene assigned.
- glucuronide-thiomethyl-acetaminophen conjugate [periplasm] + proton [periplasm] -> glucuronide-thiomethyl-acetaminophen conjugate [cytosol] + proton [cytosol]. Glucuronate transport in via proton symport glucuronide-thiomethyl-acetaminophen conjugate, periplasmatic, no gene assigned.
- Water [extracellular space] <-> Water [periplasm]. Water diffusion extracellular to periplasm, no gene assigned.
- Water [periplasm] <-> Water [cytosol]. H2O Transport via Diffusion, periplasmatic, no gene assigned.
- Hydrogen [cytosol] <-> Hydrogen [periplasm]. hydrogen transport, periplasmatic, no gene assigned.
- Hydrogen [extracellular space] <-> Hydrogen [periplasm]. Hydrogen diffusion extracellular to periplasm, no gene assigned.
- Hexadecanoate (n-C16:0) [extracellular space] <-> Hexadecanoate (n-C16:0) [periplasm]. Hexadecanoate (n-C16:0) diffusion extracellular to periplasm, no gene assigned.
- proton [periplasm] + Hexadecanoate (n-C16:0) [periplasm] -> proton [cytosol] + Hexadecanoate (n-C16:0) [cytosol]. Hexadecanoate transport via proton symport, periplasmatic, no gene assigned.
- hexanesulfonate [extracellular space] <-> hexanesulfonate [periplasm]. hexanesulfonate diffusion extracellular to periplasm, no gene assigned.
- ATP [cytosol] + Water [cytosol] + hexanesulfonate [periplasm] -> ADP [cytosol] + proton [cytosol] + hexanesulfonate [cytosol] + hydrogenphosphate [cytosol]. hexanesulfonate transport via ABC system, periplasmatic, no gene assigned.
- ATP [cytosol] + Water [cytosol] + Hg2+ [cytosol] -> ADP [cytosol] + proton [cytosol] + Hg2+ [periplasm] + hydrogenphosphate [cytosol]. Mercury (Hg+2) ABC transporter, periplasmatic, no gene assigned.
- Hg2+ [extracellular space] <-> Hg2+ [periplasm]. Hg2+ diffusion extracellular to periplasm, no gene assigned.
- L-histidine [extracellular space] <-> L-histidine [periplasm]. L-histidine diffusion extracellular to periplasm, no gene assigned.
- L-histidine [cytosol] <-> L-histidine [periplasm]. Transport of L-Histidine by Y+ Transporter, periplasmatic, no gene assigned.
- ATP [cytosol] + Water [cytosol] + L-histidine [periplasm] -> ADP [cytosol] + proton [cytosol] + L-histidine [cytosol] + hydrogenphosphate [cytosol]. L-histidine transport via ABC system, periplasmatic (EC 3.6.3.21), no gene assigned.
- proton [periplasm] + L-histidine [periplasm] -> proton [cytosol] + L-histidine [cytosol]. L histidine transport in via proton symport, periplasmatic, no gene assigned.
- Hesperetin 3,7-Diglucuronide [extracellular space] <-> Hesperetin 3,7-Diglucuronide [periplasm]. Hesperetin 3,7-Diglucuronide diffusion extracellular to periplasm, no gene assigned.
- proton [periplasm] + Hesperetin 3,7-Diglucuronide [periplasm] -> proton [cytosol] + Hesperetin 3,7-Diglucuronide [cytosol]. Glucuronate transport in via proton symport Hesperetin 3 7-Diglucuronide, periplasmatic, no gene assigned.
- Hesperetin 3-O-Glucuronide 7-Sulfate [extracellular space] <-> Hesperetin 3-O-Glucuronide 7-Sulfate [periplasm]. Hesperetin 3-O-Glucuronide 7-Sulfate diffusion extracellular to periplasm, no gene assigned.
- proton [periplasm] + Hesperetin 3-O-Glucuronide 7-Sulfate [periplasm] -> proton [cytosol] + Hesperetin 3-O-Glucuronide 7-Sulfate [cytosol]. Glucuronate transport in via proton symport Hesperetin 3-O-Glucuronide 7-Sulfate, periplasmatic, no gene assigned.
- Hesperetin 3-O-Glucuronide (Aglycone Of Hesperidin) [extracellular space] <-> Hesperetin 3-O-Glucuronide (Aglycone Of Hesperidin) [periplasm]. Hesperetin 3-O-Glucuronide (Aglycone Of Hesperidin) diffusion extracellular to periplasm, no gene assigned.
- proton [periplasm] + Hesperetin 3-O-Glucuronide (Aglycone Of Hesperidin) [periplasm] -> proton [cytosol] + Hesperetin 3-O-Glucuronide (Aglycone Of Hesperidin) [cytosol]. Glucuronate transport in via proton symport Hesperetin 3-O-Glucuronide (Aglycone Of Hesperidin), periplasmatic, no gene assigned.
- Hesperetin 3-O-Glucuronide (Aglycone Of Hesperidin) [cytosol] -> Hesperetin 3-O-Glucuronide (Aglycone Of Hesperidin) [periplasm]. beta-glucuronidase reaction product export Hesperetin 3-O-Glucuronide (Aglycone Of Hesperidin), periplasmatic, no gene assigned.
- Hesperetin 3-O-Sulfate [cytosol] -> Hesperetin 3-O-Sulfate [periplasm]. beta-glucuronidase reaction product export Hesperetin 3-O-Sulfate, periplasmatic, no gene assigned.
- Hesperetin 3-O-Sulfate [extracellular space] <-> Hesperetin 3-O-Sulfate [periplasm]. Hesperetin 3-O-Sulfate diffusion extracellular to periplasm, no gene assigned.
- Hesperetin 7-O-Glucuronide 3-Sulfate [extracellular space] <-> Hesperetin 7-O-Glucuronide 3-Sulfate [periplasm]. Hesperetin 7-O-Glucuronide 3-Sulfate diffusion extracellular to periplasm, no gene assigned.
- proton [periplasm] + Hesperetin 7-O-Glucuronide 3-Sulfate [periplasm] -> proton [cytosol] + Hesperetin 7-O-Glucuronide 3-Sulfate [cytosol]. Glucuronate transport in via proton symport Hesperetin 7-O-Glucuronide 3-Sulfate, periplasmatic, no gene assigned.
- Hesperetin 7-O-Glucuronide (Aglycone Of Hesperidin) [extracellular space] <-> Hesperetin 7-O-Glucuronide (Aglycone Of Hesperidin) [periplasm]. Hesperetin 7-O-Glucuronide (Aglycone Of Hesperidin) diffusion extracellular to periplasm, no gene assigned.
- proton [periplasm] + Hesperetin 7-O-Glucuronide (Aglycone Of Hesperidin) [periplasm] -> proton [cytosol] + Hesperetin 7-O-Glucuronide (Aglycone Of Hesperidin) [cytosol]. Glucuronate transport in via proton symport Hesperetin 7-O-Glucuronide (Aglycone Of Hesperidin), periplasmatic, no gene assigned.
- Hesperetin 7-O-Glucuronide (Aglycone Of Hesperidin) [cytosol] -> Hesperetin 7-O-Glucuronide (Aglycone Of Hesperidin) [periplasm]. beta-glucuronidase reaction product export Hesperetin 7-O-Glucuronide (Aglycone Of Hesperidin), periplasmatic, no gene assigned.
- Hesperetin 7-O-Sulfate [cytosol] -> Hesperetin 7-O-Sulfate [periplasm]. beta-glucuronidase reaction product export Hesperetin 7-O-Sulfate, periplasmatic, no gene assigned.
- Hesperetin 7-O-Sulfate [extracellular space] <-> Hesperetin 7-O-Sulfate [periplasm]. Hesperetin 7-O-Sulfate diffusion extracellular to periplasm, no gene assigned.
- Hesperetin [cytosol] -> Hesperetin [periplasm]. beta-glucuronidase reaction product export Hesperetin, periplasmatic, no gene assigned.
- Hesperetin [extracellular space] <-> Hesperetin [periplasm]. Hesperetin diffusion extracellular to periplasm, no gene assigned.
- Hypoxanthine [extracellular space] <-> Hypoxanthine [periplasm]. Hypoxanthine diffusion extracellular to periplasm, no gene assigned.
- Hypoxanthine [periplasm] -> Hypoxanthine [cytosol]. Hypoxanthine transport irreversible, periplasmatic, no gene assigned.
- proton [extracellular space] <-> proton [periplasm]. proton diffusion extracellular to periplasm, no gene assigned.
- ibuprofen acyl glucuronide [extracellular space] <-> ibuprofen acyl glucuronide [periplasm]. ibuprofen acyl glucuronide diffusion extracellular to periplasm, no gene assigned.
- proton [periplasm] + ibuprofen acyl glucuronide [periplasm] -> proton [cytosol] + ibuprofen acyl glucuronide [cytosol]. Glucuronate transport in via proton symport ibuprofen acyl glucuronide, periplasmatic, no gene assigned.
- ibuprofen-S [cytosol] -> ibuprofen-S [periplasm]. beta-glucuronidase reaction product export ibuprofen-S, periplasmatic, no gene assigned.
- ibuprofen-S [extracellular space] <-> ibuprofen-S [periplasm]. ibuprofen-S diffusion extracellular to periplasm, no gene assigned.
- L-Idonate [extracellular space] <-> L-Idonate [periplasm]. L-Idonate diffusion extracellular to periplasm, no gene assigned.
- proton [periplasm] + L-Idonate [periplasm] <-> proton [cytosol] + L-Idonate [cytosol]. L-idonate transport via proton symport, reversible, periplasmatic (EC 3.6.3), no gene assigned.
- L-isoleucine [extracellular space] <-> L-isoleucine [periplasm]. L-isoleucine diffusion extracellular to periplasm, no gene assigned.
- ATP [cytosol] + Water [cytosol] + L-isoleucine [periplasm] -> ADP [cytosol] + proton [cytosol] + L-isoleucine [cytosol] + hydrogenphosphate [cytosol]. L-isoleucine transport via ABC system, periplasmatic, no gene assigned.
- proton [periplasm] + L-isoleucine [periplasm] <-> proton [cytosol] + L-isoleucine [cytosol]. L-isoleucine reversible transport via proton symport, periplasmatic, no gene assigned.
- Indomethacin Glucuronide [extracellular space] <-> Indomethacin Glucuronide [periplasm]. Indomethacin Glucuronide diffusion extracellular to periplasm, no gene assigned.
- proton [periplasm] + Indomethacin Glucuronide [periplasm] -> proton [cytosol] + Indomethacin Glucuronide [cytosol]. Glucuronate transport in via proton symport Indomethacin Glucuronide, periplasmatic, no gene assigned.
- Indomethacin [cytosol] -> Indomethacin [periplasm]. beta-glucuronidase reaction product export Indomethacin, periplasmatic, no gene assigned.
- Indomethacin [extracellular space] <-> Indomethacin [periplasm]. Indomethacin diffusion extracellular to periplasm, no gene assigned.
- indole-3-acetate [extracellular space] <-> indole-3-acetate [periplasm]. indole-3-acetate diffusion extracellular to periplasm, no gene assigned.
- proton [periplasm] + indole-3-acetate [periplasm] <-> proton [cytosol] + indole-3-acetate [cytosol]. Indole-3-acetate transport in via proton symport reversible, periplasmatic, no gene assigned.
- Indole [extracellular space] <-> Indole [periplasm]. Indole diffusion extracellular to periplasm, no gene assigned.
- proton [periplasm] + Indole [periplasm] <-> proton [cytosol] + Indole [cytosol]. Indole transport via proton symport, reversible, periplasmatic, no gene assigned.
- Inosine [extracellular space] <-> Inosine [periplasm]. Inosine diffusion extracellular to periplasm, no gene assigned.
- proton [periplasm] + Inosine [periplasm] <-> proton [cytosol] + Inosine [cytosol]. Inosine Transport in via Proton Symport, Reversible, periplasmatic, no gene assigned.
- Indanyl Glucuronide M1 [extracellular space] <-> Indanyl Glucuronide M1 [periplasm]. Indanyl Glucuronide M1 diffusion extracellular to periplasm, no gene assigned.
- proton [periplasm] + Indanyl Glucuronide M1 [periplasm] -> proton [cytosol] + Indanyl Glucuronide M1 [cytosol]. Glucuronate transport in via proton symport Indanyl Glucuronide M1, periplasmatic, no gene assigned.
- Indinavir [cytosol] -> Indinavir [periplasm]. beta-glucuronidase reaction product export Indinavir, periplasmatic, no gene assigned.
- Indinavir [extracellular space] <-> Indinavir [periplasm]. Indinavir diffusion extracellular to periplasm, no gene assigned.
- Isethionic acid [extracellular space] <-> Isethionic acid [periplasm]. Isethionic acid diffusion extracellular to periplasm, no gene assigned.
- ATP [cytosol] + Water [cytosol] + Isethionic acid [periplasm] -> ADP [cytosol] + proton [cytosol] + Isethionic acid [cytosol] + hydrogenphosphate [cytosol]. isethionate transport via ABC system, periplasmatic, no gene assigned.
- Isoniazid [extracellular space] <-> Isoniazid [periplasm]. Isoniazid diffusion extracellular to periplasm, no gene assigned.
- Isoniazid [periplasm] <-> Isoniazid [cytosol]. Isoniazid permease, periplasmatic, no gene assigned.
- Isosorbide 5-Mononitrate 2-Beta-D-Glucuronide [extracellular space] <-> Isosorbide 5-Mononitrate 2-Beta-D-Glucuronide [periplasm]. Isosorbide 5-Mononitrate 2-Beta-D-Glucuronide diffusion extracellular to periplasm, no gene assigned.
- proton [periplasm] + Isosorbide 5-Mononitrate 2-Beta-D-Glucuronide [periplasm] -> proton [cytosol] + Isosorbide 5-Mononitrate 2-Beta-D-Glucuronide [cytosol]. Glucuronate transport in via proton symport Isosorbide 5-Mononitrate 2-Beta-D-Glucuronide, periplasmatic, no gene assigned.
- Isosorbide 5-Mononitrate [cytosol] -> Isosorbide 5-Mononitrate [periplasm]. beta-glucuronidase reaction product export Isosorbide 5-Mononitrate, periplasmatic, no gene assigned.
- Isosorbide 5-Mononitrate [extracellular space] <-> Isosorbide 5-Mononitrate [periplasm]. Isosorbide 5-Mononitrate  diffusion extracellular to periplasm, no gene assigned.
- Ketoprofen Glucuronide [extracellular space] <-> Ketoprofen Glucuronide [periplasm]. Ketoprofen Glucuronide diffusion extracellular to periplasm, no gene assigned.
- proton [periplasm] + Ketoprofen Glucuronide [periplasm] -> proton [cytosol] + Ketoprofen Glucuronide [cytosol]. Glucuronate transport in via proton symport Ketoprofen Glucuronide, periplasmatic, no gene assigned.
- Ketoprofen (2-(3-Benzoylphenyl)Propionic Acid) [cytosol] -> Ketoprofen (2-(3-Benzoylphenyl)Propionic Acid) [periplasm]. beta-glucuronidase reaction product export Ketoprofen (2-(3-Benzoylphenyl)Propionic Acid), periplasmatic, no gene assigned.
- Ketoprofen (2-(3-Benzoylphenyl)Propionic Acid) [extracellular space] <-> Ketoprofen (2-(3-Benzoylphenyl)Propionic Acid) [periplasm]. Ketoprofen (2-(3-Benzoylphenyl)Propionic Acid) diffusion extracellular to periplasm, no gene assigned.
- potassium [extracellular space] <-> potassium [periplasm]. potassium diffusion extracellular to periplasm, no gene assigned.
- potassium [periplasm] <-> potassium [cytosol]. potassium transport via uniport reversible (facilitated diffusion), periplasmatic, no gene assigned.
- proton [periplasm] + potassium [cytosol] -> proton [cytosol] + potassium [periplasm]. potassium proton antiporter irreversible, periplasmatic, no gene assigned.
- Lactulose [extracellular space] <-> Lactulose [periplasm]. Lactulose diffusion extracellular to periplasm, no gene assigned.
- proton [periplasm] + Lactulose [periplasm] <-> proton [cytosol] + Lactulose [cytosol]. Lactulose transport via proton symport, periplasmatic, no gene assigned.
- D-lactate [extracellular space] <-> D-lactate [periplasm]. D-lactate diffusion extracellular to periplasm, no gene assigned.
- proton [periplasm] + D-lactate [periplasm] <-> proton [cytosol] + D-lactate [cytosol]. D-Lactate Transport via Proton Symport, periplasmatic, no gene assigned.
- L-lactate [extracellular space] <-> L-lactate [periplasm]. L-lactate diffusion extracellular to periplasm, no gene assigned.
- proton [periplasm] + L-lactate [periplasm] <-> proton [cytosol] + L-lactate [cytosol]. L-Lactate Reversible Transport via Proton Symport, periplasmatic, no gene assigned.
- Lactose [extracellular space] <-> Lactose [periplasm]. Lactose diffusion extracellular to periplasm, no gene assigned.
- ATP [cytosol] + Water [cytosol] + Lactose [periplasm] -> ADP [cytosol] + proton [cytosol] + Lactose [cytosol] + hydrogenphosphate [cytosol]. lactose transport via ABC system (import), periplasmatic, no gene assigned.
- proton [periplasm] + Lactose [periplasm] <-> proton [cytosol] + Lactose [cytosol]. Lactose transport via proton symport, periplasmatic, no gene assigned.
- L-cysteate(1-) [extracellular space] <-> L-cysteate(1-) [periplasm]. L-cysteate(1-) diffusion extracellular to periplasm, no gene assigned.
- L-cysteate(1-) [periplasm] + ATP [cytosol] + Water [cytosol] -> L-cysteate(1-) [cytosol] + ADP [cytosol] + proton [cytosol] + hydrogenphosphate [cytosol]. L-cysteate transport via ABC system, periplasmatic, no gene assigned.
- L-leucine [extracellular space] <-> L-leucine [periplasm]. L-leucine diffusion extracellular to periplasm, no gene assigned.
- ATP [cytosol] + Water [cytosol] + L-leucine [periplasm] -> ADP [cytosol] + proton [cytosol] + L-leucine [cytosol] + hydrogenphosphate [cytosol]. L-leucine transport via ABC system, periplasmatic, no gene assigned.
- proton [periplasm] + L-leucine [periplasm] <-> proton [cytosol] + L-leucine [cytosol]. L-leucine reversible transport via proton symport, periplasmatic, no gene assigned.
- Losartan-E3174/ losartan-M6 [cytosol] -> Losartan-E3174/ losartan-M6 [periplasm]. beta-glucuronidase reaction product export Losartan-E3174/ losartan-M6, periplasmatic, no gene assigned.
- Losartan-E3174/ losartan-M6 [extracellular space] <-> Losartan-E3174/ losartan-M6 [periplasm]. Losartan-E3174/ losartan-M6 diffusion extracellular to periplasm, no gene assigned.
- Losartan-N1-glucuronide [extracellular space] <-> Losartan-N1-glucuronide [periplasm]. Losartan-N1-glucuronide diffusion extracellular to periplasm, no gene assigned.
- proton [periplasm] + Losartan-N1-glucuronide [periplasm] -> proton [cytosol] + Losartan-N1-glucuronide [cytosol]. Glucuronate transport in via proton symport Losartan-N1-glucuronide, periplasmatic, no gene assigned.
- Losartan-M4 (glucuronide derivative) [extracellular space] <-> Losartan-M4 (glucuronide derivative) [periplasm]. Losartan-M4 (glucuronide derivative) diffusion extracellular to periplasm, no gene assigned.
- proton [periplasm] + Losartan-M4 (glucuronide derivative) [periplasm] -> proton [cytosol] + Losartan-M4 (glucuronide derivative) [cytosol]. Glucuronate transport in via proton symport Losartan-M4 (glucuronide derivative), periplasmatic, no gene assigned.
- Losartan-N2-glucuronide / Losartan-M7 [extracellular space] <-> Losartan-N2-glucuronide / Losartan-M7 [periplasm]. Losartan-N2-glucuronide / Losartan-M7 diffusion extracellular to periplasm, no gene assigned.
- proton [periplasm] + Losartan-N2-glucuronide / Losartan-M7 [periplasm] -> proton [cytosol] + Losartan-N2-glucuronide / Losartan-M7 [cytosol]. Glucuronate transport in via proton symport Losartan-N2-glucuronide / Losartan-M7, periplasmatic, no gene assigned.
- Losartan [cytosol] -> Losartan [periplasm]. beta-glucuronidase reaction product export Losartan, periplasmatic, no gene assigned.
- Losartan [extracellular space] <-> Losartan [periplasm]. Losartan diffusion extracellular to periplasm, no gene assigned.
- Glycodeoxycholic Acid [extracellular space] <-> Glycodeoxycholic Acid [periplasm]. Glycodeoxycholic Acid diffusion extracellular to periplasm, no gene assigned.
- Maltohexaose [extracellular space] <-> Maltohexaose [periplasm]. Maltohexaose diffusion extracellular to periplasm, no gene assigned.
- ATP [cytosol] + Water [cytosol] + Maltohexaose [periplasm] -> ADP [cytosol] + proton [cytosol] + Maltohexaose [cytosol] + hydrogenphosphate [cytosol]. maltohexaose transport via ABC system, periplasmatic, no gene assigned.
- maltotriose [extracellular space] <-> maltotriose [periplasm]. maltotriose diffusion extracellular to periplasm, no gene assigned.
- ATP [cytosol] + Water [cytosol] + maltotriose [periplasm] -> ADP [cytosol] + proton [cytosol] + maltotriose [cytosol] + hydrogenphosphate [cytosol]. Maltotriose transport via ABC system, periplasmatic (EC 3.6.3), no gene assigned.
- Maltose [extracellular space] <-> Maltose [periplasm]. Maltose diffusion extracellular to periplasm, no gene assigned.
- ATP [cytosol] + Water [cytosol] + Maltose [periplasm] -> ADP [cytosol] + proton [cytosol] + Maltose [cytosol] + hydrogenphosphate [cytosol]. maltose transport via ABC system, periplasmatic (EC 3.6.3.19), no gene assigned.
- Maltose [periplasm] + Phosphoenolpyruvate [cytosol] -> Maltose 6-phosphate [cytosol] + Pyruvate [cytosol]. maltose transport via PEP:Pyr PTS, periplasmatic, no gene assigned.
- L-malate [extracellular space] <-> L-malate [periplasm]. (S)-malate(2-) diffusion extracellular to periplasm, no gene assigned.
- 2 proton [periplasm] + L-malate [periplasm] -> 2 proton [cytosol] + L-malate [cytosol]. Malate transport via proton symport (2 H), periplasmatic, no gene assigned.
- proton [periplasm] + L-malate [periplasm] <-> proton [cytosol] + L-malate [cytosol]. L-malate reversible transport via proton symport, periplasmatic, no gene assigned.
- D-Mannose 6-phosphate [extracellular space] <-> D-Mannose 6-phosphate [periplasm]. D-Mannose 6-phosphate diffusion extracellular to periplasm, no gene assigned.
- D-Mannose 6-phosphate [periplasm] + 2 hydrogenphosphate [cytosol] -> D-Mannose 6-phosphate [cytosol] + 2 hydrogenphosphate [periplasm]. Mannose-6-phosphate transport via phosphate antiport, periplasmatic, no gene assigned.
- mannotriose (beta-1,4) [extracellular space] <-> mannotriose (beta-1,4) [periplasm]. mannotriose (beta-1,4) diffusion extracellular to periplasm, no gene assigned.
- ATP [cytosol] + Water [cytosol] + mannotriose (beta-1,4) [periplasm] -> ADP [cytosol] + proton [cytosol] + mannotriose (beta-1,4) [cytosol] + hydrogenphosphate [cytosol]. mannotriose transport via ABC transporter, periplasmatic, no gene assigned.
- D-Mannose [extracellular space] <-> D-Mannose [periplasm]. D-Mannose diffusion extracellular to periplasm, no gene assigned.
- ATP [cytosol] + Water [cytosol] + D-Mannose [periplasm] -> ADP [cytosol] + proton [cytosol] + D-Mannose [cytosol] + hydrogenphosphate [cytosol]. mannose transport via ABC transporter, periplasmatic, no gene assigned.
- D-Mannose [periplasm] + Phosphoenolpyruvate [cytosol] -> D-Mannose 6-phosphate [cytosol] + Pyruvate [cytosol]. D-mannose transport via PEP:Pyr PTS, periplasmatic, no gene assigned.
- Midazolam-Glucuronide [extracellular space] <-> Midazolam-Glucuronide [periplasm]. Midazolam-Glucuronide diffusion extracellular to periplasm, no gene assigned.
- proton [periplasm] + Midazolam-Glucuronide [periplasm] -> proton [cytosol] + Midazolam-Glucuronide [cytosol]. Glucuronate transport in via proton symport Midazolam-glucuronide, periplasmatic, no gene assigned.
- Midazolam Glucuronide [extracellular space] <-> Midazolam Glucuronide [periplasm]. Midazolam Glucuronide diffusion extracellular to periplasm, no gene assigned.
- proton [periplasm] + Midazolam Glucuronide [periplasm] -> proton [cytosol] + Midazolam Glucuronide [cytosol]. Glucuronate transport in via proton symport Midazolam Glucuronide, periplasmatic, no gene assigned.
- Midazolam [cytosol] -> Midazolam [periplasm]. beta-glucuronidase reaction product export Midazolam, periplasmatic, no gene assigned.
- Midazolam [extracellular space] <-> Midazolam [periplasm]. Midazolam diffusion extracellular to periplasm, no gene assigned.
- Melibiose [extracellular space] <-> Melibiose [periplasm]. Melibiose diffusion extracellular to periplasm, no gene assigned.
- proton [periplasm] + Melibiose [periplasm] <-> proton [cytosol] + Melibiose [cytosol]. Melibiose transport in via symport, reversible, periplasmatic, no gene assigned.
- methanol [extracellular space] <-> methanol [periplasm]. methanol diffusion extracellular to periplasm, no gene assigned.
- methanol [periplasm] <-> methanol [cytosol]. Methanol Diffusion, periplasmatic, no gene assigned.
- L-methionyl-L-alanine [extracellular space] <-> L-methionyl-L-alanine [periplasm]. L-methionyl-L-alanine diffusion extracellular to periplasm, no gene assigned.
- ATP [cytosol] + Water [cytosol] + L-methionyl-L-alanine [periplasm] -> ADP [cytosol] + proton [cytosol] + L-methionyl-L-alanine [cytosol] + hydrogenphosphate [cytosol]. L-methionyl-L-alanine transport via ABC system, periplasmatic, no gene assigned.
- L-methionine-R-sulfoxide [extracellular space] <-> L-methionine-R-sulfoxide [periplasm]. L-methionine-R-sulfoxide diffusion extracellular to periplasm, no gene assigned.
- ATP [cytosol] + Water [cytosol] + L-methionine-R-sulfoxide [periplasm] -> ADP [cytosol] + proton [cytosol] + L-methionine-R-sulfoxide [cytosol] + hydrogenphosphate [cytosol]. L-methionine R-oxide transport via ABC system, periplasmatic, no gene assigned.
- L-Methionine Sulfoxide [extracellular space] <-> L-Methionine Sulfoxide [periplasm]. L-Methionine Sulfoxide diffusion extracellular to periplasm, no gene assigned.
- ATP [cytosol] + Water [cytosol] + L-Methionine Sulfoxide [periplasm] -> ADP [cytosol] + proton [cytosol] + L-Methionine Sulfoxide [cytosol] + hydrogenphosphate [cytosol]. L-methionine S-oxide transport via ABC system, periplasmatic, no gene assigned.
- D-Methionine [extracellular space] <-> D-Methionine [periplasm]. D-Methionine diffusion extracellular to periplasm, no gene assigned.
- ATP [cytosol] + Water [cytosol] + D-Methionine [periplasm] -> ADP [cytosol] + proton [cytosol] + D-Methionine [cytosol] + hydrogenphosphate [cytosol]. D-methionine transport via ABC system, periplasmatic, no gene assigned.
- L-methionine [extracellular space] <-> L-methionine [periplasm]. L-methionine diffusion extracellular to periplasm, no gene assigned.
- magnesium [extracellular space] <-> magnesium [periplasm]. magnesium diffusion extracellular to periplasm, no gene assigned.
- ATP [cytosol] + Water [cytosol] + magnesium [periplasm] -> ADP [cytosol] + proton [cytosol] + magnesium [cytosol] + hydrogenphosphate [cytosol]. magnesium transport via ABC system, periplasmatic, no gene assigned.
- magnesium [cytosol] <-> magnesium [periplasm]. magnesium transport in/out via permease (no H+), periplasmatic, no gene assigned.
- Misonidazole Glucuronide [extracellular space] <-> Misonidazole Glucuronide [periplasm]. Misonidazole Glucuronide diffusion extracellular to periplasm, no gene assigned.
- proton [periplasm] + Misonidazole Glucuronide [periplasm] -> proton [cytosol] + Misonidazole Glucuronide [cytosol]. Glucuronate transport in via proton symport Misonidazole Glucuronide, periplasmatic, no gene assigned.
- Misonidazole [cytosol] -> Misonidazole [periplasm]. beta-glucuronidase reaction product export Misonidazole, periplasmatic, no gene assigned.
- Misonidazole [extracellular space] <-> Misonidazole [periplasm]. Misonidazole diffusion extracellular to periplasm, no gene assigned.